Leptothrix_0 (cgj-tang/MAMBO_MCMC_run): Methane metabolism
Organism: an organism or community that the file does not name
6 reactions and 8 genes.
The model file names no subsystems; reactions are grouped by the subsystem or pathway that their identifiers have in BiGG, VMH, KEGG or MetaCyc, so a group may be only a fragment of its pathway.

1. 5,10-Methylenetetrahydromethanopterin:coenzyme-F420 oxidoreductase, EC 1.12.98.2, 1.5.98.1, 1.5.99.9
   H+ + Coenzyme F420 + 5,10-Methylenetetrahydromethanopterin <-> Reduced coenzyme F420 + 5,10-Methenyltetrahydromethanopterin  (cytosol_0)
   Genes: kb|g.1257.peg.2750

2. 5,10-Methenyltetrahydromethanopterin 10-hydrolase (decyclizing), EC 3.5.4.27
   H2O + 5,10-Methenyltetrahydromethanopterin <-> H+ + 5-Formyl-H4MPT  (cytosol_0)
   Genes: kb|g.1257.peg.2013

3. Formylmethanofuran:5,6,7,8-tetrahydromethanopterin, EC 2.3.1.101
   Methanofuran + 5-Formyl-H4MPT -> H+ + Formylmethanofuran + H4MPT  (cytosol_0)
   Genes: kb|g.1257.peg.2321

4. D-Fructose-1,6-bisphosphate D-glyceraldehyde-3-phosphate-lyase, EC 4.1.2.13
   D-fructose-1,6-bisphosphate <-> Glycerone-phosphate + Glyceraldehyde3-phosphate  (cytosol_0)
   Genes: (kb|g.1257.peg.2892) or (kb|g.1257.peg.3881)

5. ATP:D-fructose-6-phosphate 1-phosphotransferase, EC 2.7.1.11
   ATP + D-fructose-6-phosphate <-> ADP + D-fructose-1,6-bisphosphate  (cytosol_0)
   Genes: kb|g.1257.peg.3719

6. D-Fructose-1,6-bisphosphate 1-phosphohydrolase, EC 3.1.3.11
   H2O + D-fructose-1,6-bisphosphate -> Phosphate + H+ + D-fructose-6-phosphate  (cytosol_0)
   Genes: (kb|g.1257.peg.422) or (kb|g.1257.peg.3936)

Genes: kb|g.1257.peg.2892, kb|g.1257.peg.3881, kb|g.1257.peg.3719, kb|g.1257.peg.422, kb|g.1257.peg.3936, kb|g.1257.peg.2013, kb|g.1257.peg.2750, kb|g.1257.peg.2321